ARGSYNBSUB-PWY, GLUTORN-PWY, ARGSYN-PWY in an organism or community that the file does not name
Subsystem of Generated from BioCyc Pathway/Genome Database (SystemsBioinformatics/pub-data), a genome-scale metabolic model of an organism or community that the file does not name. It holds 4 reactions and 6 genes.

- L-glutamate + acetyl-CoA => N-acetyl-L-glutamate + CoA + H+ in the CCO-CYTOSOL. Acetyl-CoA:L-glutamate N-acetyltransferase (EC 2.3.1.1), encoded by (BP2335) or (BP3807). BIOCYC: N-ACETYLTRANSFER-RXN
- N-acetyl-L-glutamate + ATP => N-acetylglutamyl-phosphate + ADP in the CCO-CYTOSOL. ATP:N-acetyl-L-glutamate 5-phosphotransferase (EC 2.7.2.8), encoded by BP0383. BIOCYC: ACETYLGLUTKIN-RXN
- N-acetylglutamyl-phosphate + NADPH + H+ => N-acetyl-L-glutamate 5-semialdehyde + NADP+ + phosphate in the CCO-CYTOSOL. N-Acetyl-L-glutamate-5-semialdehyde:NADP+ 5-oxidoreductase (EC 1.2.1.38), encoded by BP2960. BIOCYC: N-ACETYLGLUTPREDUCT-RXN
- N-acetyl-L-glutamate 5-semialdehyde + L-glutamate => N-acetyl-L-ornithine + 2-oxoglutarate in the CCO-CYTOSOL. N2-Acetyl-L-ornithine:2-oxoglutarate aminotransferase (EC 2.6.1.11), encoded by (BP0451) or (BP3539). BIOCYC: ACETYLORNTRANSAM-RXN

Genes: BP0383, BP2335, BP3807, BP0451, BP3539, BP2960